Fatty acid elongation in Rickettsia typhi str. TH1527
Subsystem of Path2Models BMID000000140488, a genome-scale metabolic model of Rickettsia typhi str. TH1527. It holds 13 reactions and 2 genes.
The model assigns no subsystems; reactions are grouped by the KEGG pathway of their KEGG reaction, so a group may be only a fragment of its pathway. Arrows are two-way because the pipeline did not curate directions.

reaction | equation | compartment | EC | gene rule | PMID
butanoyl-CoA:acetyl-CoA C-butanoyltransferase | CoA + 3-oxohexanoyl-CoA <=> acetyl-CoA(4-) + butanoyl-CoA | intracellular | 2.3.1.155, 2.3.1.16, 2.3.1.9 | RTTH1527_03470 | -
(S)-hydroxyhexanoyl-CoA:NAD+ oxidoreductase | H(+) + NADH(2-) + 3-oxohexanoyl-CoA <=> (S)-3-hydroxyhexanoyl-CoA + NAD(+) | intracellular | 1.1.1.211, 1.1.1.35 | RTTH1527_02640 | -
(S)-Hydroxyhexanoyl-CoA hydro-lyase | H2O + trans-hex-2-enoyl-CoA <=> (S)-3-hydroxyhexanoyl-CoA | intracellular | 4.2.1.-, 4.2.1.17, 4.2.1.74 | RTTH1527_02640 | -
(S)-hydroxyoctanoyl-CoA:NAD+ oxidoreductase | H(+) + NADH(2-) + 3-oxooctanoyl-CoA <=> (S)-3-hydroxyoctanoyl-CoA + NAD(+) | intracellular | 1.1.1.211, 1.1.1.35 | RTTH1527_02640 | -
(S)-Hydroxyoctanoyl-CoA hydro-lyase | H2O + trans-oct-2-enoyl-CoA <=> (S)-3-hydroxyoctanoyl-CoA | intracellular | 4.2.1.17, 4.2.1.74 | RTTH1527_02640 | -
(S)-hydroxydecanoyl-CoA:NAD+ oxidoreductase | H(+) + NADH(2-) + 3-oxodecanoyl-CoA <=> (S)-3-hydroxydecanoyl-CoA + NAD(+) | intracellular | 1.1.1.211, 1.1.1.35 | RTTH1527_02640 | -
(S)-Hydroxydecanoyl-CoA hydro-lyase | H2O + trans-dec-2-enoyl-CoA <=> (S)-3-hydroxydecanoyl-CoA | intracellular | 4.2.1.17, 4.2.1.74 | RTTH1527_02640 | -
(S)-3-hydroxydodecanoyl-CoA:NAD+ oxidoreductase | H(+) + NADH(2-) + 3-oxolauroyl-CoA <=> (S)-3-hydroxylauroyl-CoA + NAD(+) | intracellular | 1.1.1.211, 1.1.1.35 | RTTH1527_02640 | -
(S)-3-Hydroxydodecanoyl-CoA hydro-lyase | H2O + trans-dodec-2-enoyl-CoA(4-) <=> (S)-3-hydroxylauroyl-CoA | intracellular | 4.2.1.17, 4.2.1.74 | RTTH1527_02640 | -
(S)-3-Hydroxytetradecanoyl-CoA:NAD+ oxidoreductase | H(+) + NADH(2-) + 3-oxotetradecanoyl-CoA <=> (S)-3-hydroxytetradecanoyl-CoA + NAD(+) | intracellular | 1.1.1.211, 1.1.1.35 | RTTH1527_02640 | -
(S)-3-Hydroxytetradecanoyl-CoA hydro-lyase | H2O + trans-tetradec-2-enoyl-CoA <=> (S)-3-hydroxytetradecanoyl-CoA | intracellular | 4.2.1.17, 4.2.1.74 | RTTH1527_02640 | -
(S)-3-Hydroxyhexadecanoyl-CoA:NAD+ oxidoreductase | H(+) + NADH(2-) + 3-oxopalmitoyl-CoA(4-) <=> NAD(+) + (S)-3-hydroxypalmitoyl-CoA | intracellular | 1.1.1.211, 1.1.1.35 | RTTH1527_02640 | -
(S)-3-Hydroxyhexadecanoyl-CoA hydro-lyase | H2O + (E)-hexadec-2-enoyl-CoA <=> (S)-3-hydroxypalmitoyl-CoA | intracellular | 4.2.1.17, 4.2.1.74 | RTTH1527_02640 | -